adenine salvage in an organism or community that the file does not name
Subsystem of SRR22360842_bin.8 (ParkinsonLab/Chicken_microbiome), a genome-scale metabolic model of an organism or community that the file does not name. It holds 9 reactions and 2 genes.

1. AMP:diphosphate phospho-D-ribosyltransferase, EC 2.4.2.7
   PRPP + Adenine -> H+ + PPi + AMP  (cytosol)
   Genes: k141_18005_2692_3222 or k141_9747_2547_2038

2. IMP:diphosphate phospho-D-ribosyltransferase, EC 2.4.2.8
   PRPP + HYXN -> H+ + PPi + IMP  (cytosol)
   Genes: k141_18005_2692_3222

3. GMP:diphosphate 5-phospho-alpha-D-ribosyltransferase, EC 2.4.2.7
   PRPP + Guanine -> H+ + PPi + GMP  (cytosol)
   Genes: k141_18005_2692_3222 or k141_9747_2547_2038

4. XMP:pyrophosphate phosphoribosyltransferase, EC 2.4.2.8
   PRPP + XAN -> H+ + PPi + XMP  (cytosol)
   Genes: k141_18005_2692_3222

5. 1-(5'-Phosphoribosyl)-5-amino-4-imidazolecarboxamide:pyrophosphate phosphoribosyltransferase, EC 2.4.2.7
   PRPP + 5-Amino-4-imidazolecarboxyamide -> H+ + PPi + AICAR  (cytosol)
   Genes: k141_9747_2547_2038

6. adenine phosphoribosyltransferase, EC 2.4.2.7
   H+ + PPi + AICAR <-> PRPP + C04051  (cytosol)
   Genes: k141_9747_2547_2038

7. 6-thioinosine 5'-monophosphate:diphosphate phospho-D-ribosyltransferase, EC 2.4.2.8
   PRPP + Mercaptopurine <-> PPi + 6-Thioinosine 5'-monophosphate  (cytosol)
   Genes: k141_18005_2692_3222

8. 6-methylthiopurine 5'-monophosphate ribonucleotide:diphosphate phospho-D-ribosyltransferase, EC 2.4.2.8
   PRPP + 6-Methylmercaptopurine -> PPi + 6-Methylthioinosine-5'-monophosphate  (cytosol)
   Genes: k141_18005_2692_3222

9. 6-thioguanosine monophosphate:diphosphate phospho-D-ribosyltransferase, EC 2.4.2.8
   PRPP + Thioguanine <-> PPi + 6-Thioguanosine monophosphate  (cytosol)
   Genes: k141_18005_2692_3222